One subsystem of BT (cumbof/muODE), a genome-scale metabolic model of an organism or community that the file does not name: 7 reactions and 2 genes.

1. alpha-D-Glucose 1-phosphate 1,6-phosphomutase, EC 5.4.2.2
   Glucose-1-phosphate <=> D-glucose-6-phosphate  (cytosol)
   Genes: CP092641_1_4283
   KEGG R08639; MetaNetX MNXR102548

2. D-Ribose 1,5-phosphomutase, EC 5.4.2.2
   Ribose 1-phosphate <=> ribose-5-phosphate  (cytosol)
   Genes: CP092641_1_4283
   MetaNetX MNXR106810

3. alpha-D-Hexose 1-phosphate 1,6-phosphomutase, EC 5.4.2.2
   alpha-D-Hexose 1-phosphate <=> alpha-D-Hexose 6-phosphate  (cytosol)
   Genes: CP092641_1_4283
   KEGG R03319; MetaNetX MNXR108091

4. 1,4-alpha-glucan branching enzyme (glycogen -> bglycogen), EC 2.4.1.18
   branching glycogen => Glycogen  (cytosol)
   Genes: CP092641_1_3490

5. 1,4-alpha-glucan branching enzyme, EC 2.4.1.18
   Amylose <=> Glycogen  (cytosol)
   Genes: CP092641_1_3490

6. alpha-D-glucose 1,6-phosphomutase, EC 5.4.2.2
   Glucose-1-phosphate <=> beta-D-Glucose 6-phosphate  (cytosol)
   Genes: CP092641_1_4283

7. D-Ribose 1,5-phosphomutase, EC 5.4.2.2
   Ribose 1-phosphate <=> alpha-D-Ribose 5-phosphate  (cytosol)
   Genes: CP092641_1_4283

Genes: CP092641_1_4283, CP092641_1_3490

Subsystem: glycogen biosynthesis III (from alpha-maltose 1-phosphate)